Peptide metabolism in Acinetobacter radioresistens TG02010
Subsystem of AGORA2 Acinetobacter radioresistens TG02010, a genome-scale metabolic model of Acinetobacter radioresistens TG02010, version 2.01. It holds 18 reactions and 5 genes.

1. Hydrolysis of L-alanyl-L-aspartate, EC 3.4.11.23
   L-alanyl-L-aspartate + Water <=> L-alanine + L-aspartate  (cytosol)
   Genes: (B802_RS0109820 or B802_RS0109205 or WP_005014658.1) or B802_RS0102100 or B802_RS0101355

2. Hydrolysis of L-alanyl-L-glutamine, EC 3.4.11.23
   L-alanyl-L-glutamine + Water <=> L-alanine + L-glutamine  (cytosol)
   Genes: (B802_RS0109205 or B802_RS0109820 or WP_005014658.1) or B802_RS0102100 or B802_RS0101355

3. Hydrolysis of L-alanyl-L-glutamate, EC 3.4.11.23
   L-alanyl-L-glutamate + Water <=> L-alanine + L-glutamate  (cytosol)
   Genes: (B802_RS0109820 or B802_RS0109205 or WP_005014658.1) or B802_RS0102100 or B802_RS0101355

4. Hydrolysis of L-alanylglycine, EC 3.4.11.23
   L-alanylglycine + Water <=> L-alanine + Glycine  (cytosol)
   Genes: (WP_005014658.1 or B802_RS0109205 or B802_RS0109820) or B802_RS0102100 or B802_RS0101355

5. Hydrolysis of L-alanyl-L-histidine, EC 3.4.11.23
   L-alanyl-L-histidine + Water <=> L-alanine + L-histidine  (cytosol)
   Genes: (B802_RS0109205 or B802_RS0109820 or WP_005014658.1) or B802_RS0102100 or B802_RS0101355

6. Hydrolysis of L-alanyl-L-leucine, EC 3.4.11.23
   L-alanyl-L-leucine + Water <=> L-alanine + L-leucine  (cytosol)
   Genes: (WP_005014658.1 or B802_RS0109205 or B802_RS0109820) or B802_RS0102100 or B802_RS0101355

7. Hydrolysis of L-alanyl-L-threonine, EC 3.4.11.23
   L-alanyl-L-threonine + Water <=> L-alanine + L-threonine  (cytosol)
   Genes: (WP_005014658.1 or B802_RS0109820 or B802_RS0109205) or B802_RS0102100 or B802_RS0101355

8. Hydrolysis of L-methionyl-L-alanine, EC 3.4.11.23
   Water + L-methionyl-L-alanine <=> L-alanine + L-methionine  (cytosol)
   Genes: (WP_005014658.1 or B802_RS0109205 or B802_RS0109820) or B802_RS0102100 or B802_RS0101355

9. Hydrolysis of Glycyl-L-methionine, EC 3.4.11.23
   Glycyl-L-methionine + Water <=> Glycine + L-methionine  (cytosol)
   Genes: (WP_005014658.1 or B802_RS0109820 or B802_RS0109205) or B802_RS0102100 or B802_RS0101355

10. Hydrolysis of Glycyl-L-asparagine, EC 3.4.11.23
   Glycyl-L-asparagine + Water <=> L-asparagine + Glycine  (cytosol)
   Genes: (WP_005014658.1 or B802_RS0109205 or B802_RS0109820) or B802_RS0102100 or B802_RS0101355

11. Hydrolysis of Glycyl-L-aspartate, EC 3.4.11.23
   Glycyl-L-aspartate + Water <=> L-aspartate + Glycine  (cytosol)
   Genes: (B802_RS0109820 or B802_RS0109205 or WP_005014658.1) or B802_RS0102100 or B802_RS0101355

12. Hydrolysis of Glycyl-L-glutamine, EC 3.4.11.23
   Glycyl-L-glutamine + Water <=> L-glutamine + Glycine  (cytosol)
   Genes: (WP_005014658.1 or B802_RS0109820 or B802_RS0109205) or B802_RS0102100 or B802_RS0101355

13. Hydrolysis of Glycyl-L-glutamate, EC 3.4.11.23
   Glycyl-L-glutamate + Water <=> L-glutamate + Glycine  (cytosol)
   Genes: (WP_005014658.1 or B802_RS0109820 or B802_RS0109205) or B802_RS0102100 or B802_RS0101355

14. Hydrolysis of Glycylleucine, EC 3.4.11.2
   Glycylleucine + Water <=> Glycine + L-leucine  (cytosol)
   Genes: (B802_RS0109205 or B802_RS0109820 or WP_005014658.1) or B802_RS0102100 or B802_RS0101355

15. Hydrolysis of Glycylphenylalanine, EC 3.4.11.2
   Glycylphenylalanine + Water <=> Glycine + L-phenylalanine  (cytosol)
   Genes: (B802_RS0109205 or B802_RS0109820 or WP_005014658.1) or B802_RS0102100 or B802_RS0101355

16. Hydrolysis of Prolylglycine, EC 3.4.13.18
   Glycylproline + Water <=> Glycine + L-proline  (cytosol)
   Genes: (B802_RS0109820 or B802_RS0109205 or WP_005014658.1) or B802_RS0102100 or B802_RS0101355

17. Hydrolysis of Glycyl-L-tyrosine, EC 3.4.11.23
   Glycyl-L-tyrosine + Water <=> Glycine + L-tyrosine  (cytosol)
   Genes: (WP_005014658.1 or B802_RS0109820 or B802_RS0109205) or B802_RS0102100 or B802_RS0101355

18. Gly-Cys aminopeptidase
   Gly-Cys + Water => L-cysteine + Glycine  (cytosol)
   Genes: (WP_005014658.1 or B802_RS0109820 or B802_RS0109205) or B802_RS0102100 or B802_RS0101355

Genes: B802_RS0109820, B802_RS0109205, WP_005014658.1, B802_RS0102100, B802_RS0101355